Coumarine and phenylpropanoid biosynthesis (Lignin subunit in Arabidopsis thaliana
Subsystem of manualGapfilling (sysbiolux/ISB705MetabolicNetworkModeling), a genome-scale metabolic model of Arabidopsis thaliana. It holds 7 reactions and 12 genes.

1. 4-Hydroxycinnamyl aldehyde:NADP+ oxidoreductase (CoA-cinnamoylating)
   NADPH + p-Coumaroyl-CoA -> 4-Hydroxycinnamyl aldehyde + CoA_c + NADP+  (unknownCompartment3)
   Genes: CCR1 or CCR2
   Note: GENE_LIST: AT1G15950 AT1G80820
Gene Name:
Enzyme Name: 4-Hydroxycinnamyl aldehyde:NADP+ oxidoreductase (CoA-cinnamoylating)
EC: 1.2.1.44

2. 4-Coumarate:oxygen oxidoreductase
   4-Coumarate + Oxygen_c -> 3,4-Dihydroxy-trans-cinnamate + H2O_c  (unknownCompartment3)
   Note: GENE_LIST:
Gene Name:
Enzyme Name: 4-Coumarate:oxygen oxidoreductase
EC: 1.14.18.1

3. S-Adenosyl-L-methionine:3,4-dihydroxy-trans-cinnamate 3-O-methyltransferase
   3,4-Dihydroxy-trans-cinnamate + S-Adenosyl-L-methionine -> Ferulate + S-Adenosyl-L-homocysteine  (unknownCompartment3)
   Genes: NF
   Note: GENE_LIST: NF
Gene Name: NF
Enzyme Name: S-Adenosyl-L-methionine:3,4-dihydroxy-trans-cinnamate 3-O-methyltransferase
EC: 2.1.1.68

4. ferulate-5-hydroxylase
   Ferulate + H+_c + NADPH + Oxygen_c -> 5-Hydroxyferulate + H2O_c + NADP+  (unknownCompartment3)
   Genes: FAH1 or CYP84A4 or CYP98A8 or CYP98A9 or CYP98A3 or AT3G24200 or DWF4 or BETA-OHASE 1 or BETA-OHASE 2
   Note: GENE_LIST: AT1G74540 AT1G74550 AT2G40890 AT3G24200 AT3G50660 AT4G25700 AT4G36220 AT5G04330 AT5G52570
Gene Name: FAH1 no gene name found ath00940.gene
Enzyme Name: FAH1 (FERULATE-5-HYDROXYLASE 1); ferulate 5-hydroxylase cytochrome P450, putative / ferulate-5-hydroxylase, putative ferulate-5-hydroxylase
EC: 1.14.-.- 1.14.13.-

5. S-Adenosyl-L-methionine:3,4-dihydroxy-trans-cinnamate 3-O-methyltransferase
   5-Hydroxyferulate + S-Adenosyl-L-methionine -> S-Adenosyl-L-homocysteine + Sinapate  (unknownCompartment3)
   Note: GENE_LIST:
Gene Name:
Enzyme Name: S-Adenosyl-L-methionine:3,4-dihydroxy-trans-cinnamate 3-O-methyltransferase
EC: 2.1.1.68

6. Coniferyl aldehyde:NADP+ oxidoreductase (CoA-cinnamoylating)
   Feruloyl-CoA + H+_c + NADPH -> CoA_c + Coniferyl aldehyde + NADP+  (unknownCompartment3)
   Genes: CCR1 or CCR2
   Note: GENE_LIST: AT1G15950 AT1G80820
Gene Name:
Enzyme Name: Coniferyl aldehyde:NADP+ oxidoreductase (CoA-cinnamoylating)
EC: 1.2.1.44

7. 2-Aminomuconate aminohydrolase
   NADPH + Sinapoyl-CoA -> CoA_c + NADP+ + Sinapoyl aldehyde  (unknownCompartment3)
   Genes: CCR1 or CCR2
   Note: GENE_LIST: AT1G15950 AT1G80820
Gene Name:
Enzyme Name: 2-Aminomuconate aminohydrolase
EC: 1.2.1.44

Genes: CCR1, CCR2, NF, FAH1, CYP84A4, CYP98A8, CYP98A9, CYP98A3, AT3G24200, DWF4, BETA-OHASE 1, BETA-OHASE 2